Pathway: Pyruvate metabolism - Shewanella sp. LC6
KEGG pathway shen00620
Organism: Shewanella sp. LC6 (Prokaryotes > Bacteria > other Gammaproteobacteria > Alteromonadales)
Projected from a reference pathway through KEGG orthologs, so not all of it need apply to this organism.
Only part of this genome's gene assignments is listed here.
Class: Metabolism > Carbohydrate metabolism

Reactions:
  Pyruvate + Thiamin diphosphate => 2-(alpha-Hydroxyethyl)thiamine diphosphate. Pyruvate + Thiamin diphosphate <=> 2-(alpha-Hydroxyethyl)thiamine diphosphate + CO2 (R00014, EC 1.2.4.1). Catalysed by pyruvate dehydrogenase E1 component: aceE (FJD32_020890).
  2-(alpha-Hydroxyethyl)thiamine diphosphate + Enzyme N6-(lipoyl)lysine <=> [Dihydrolipoyllysine-residue acetyltransferase] S-acetyldihydrolipoyllysine + Thiamin diphosphate (R03270, EC 1.2.4.1). Catalysed by pyruvate dehydrogenase E1 component: aceE.
  Enzyme N6-(dihydrolipoyl)lysine <=> Enzyme N6-(lipoyl)lysine. Enzyme N6-(dihydrolipoyl)lysine + NAD+ <=> Enzyme N6-(lipoyl)lysine + NADH + H+ (R07618, EC 1.8.1.4). Catalysed by dihydrolipoyl dehydrogenase: lpdA (FJD32_020880).
  Acetyl-CoA <=> Acetyl phosphate. Acetyl-CoA + Orthophosphate <=> CoA + Acetyl phosphate (R00230, EC 2.3.1.8). Catalysed by phosphate acetyltransferase: FJD32_008630.
  Phosphoenolpyruvate => Pyruvate. ATP + Pyruvate <=> ADP + Phosphoenolpyruvate (R00200, EC 2.7.1.40). Catalysed by pyruvate kinase: pyk (FJD32_012775).
  Acetyl-CoA + Formate <=> Pyruvate. Acetyl-CoA + Formate <=> CoA + Pyruvate (R00212, EC 2.3.1.54). Catalysed by formate C-acetyltransferase: pflB (FJD32_008650).
  Acetate <=> Acetyl adenylate. ATP + Acetate <=> Diphosphate + Acetyl adenylate (R00316, EC 6.2.1.1). Catalysed by acetyl-CoA synthetase: acs (FJD32_009875).
  Acetyl adenylate <=> Acetyl-CoA. Acetyl adenylate + CoA <=> AMP + Acetyl-CoA (R00236, EC 6.2.1.1). Catalysed by acetyl-CoA synthetase: acs.
  Phosphoenolpyruvate => Pyruvate. Nucleoside triphosphate + Pyruvate <=> NDP + Phosphoenolpyruvate (R02320, EC 2.7.1.40). Catalysed by pyruvate kinase: pyk.
  Acetaldehyde <=> Acetyl-CoA. Acetaldehyde + CoA + NAD+ <=> Acetyl-CoA + NADH + H+ (R00228, EC 1.2.1.10). Catalysed by acetaldehyde dehydrogenase / alcohol dehydrogenase: adhE (FJD32_013260).
  Acetaldehyde <=> Acetate. Acetaldehyde + NADP+ + H2O <=> Acetate + NADPH + H+ (R00711, EC 1.2.1.-). Catalysed by aldehyde dehydrogenase: FJD32_001575.
  Ethanol <=> Acetaldehyde. Ethanol + NAD+ <=> Acetaldehyde + NADH + H+ (R00754, EC 1.1.1.1). Catalysed by acetaldehyde dehydrogenase / alcohol dehydrogenase: adhE.
  (R)-S-Lactoylglutathione <=> Methylglyoxal. (R)-S-Lactoylglutathione <=> Glutathione + Methylglyoxal (R02530, EC 4.4.1.5). Catalysed by lactoylglutathione lyase: gloA (FJD32_010670).

Modules complete in this genome:
  Phosphate acetyltransferase-acetate kinase pathway, acetyl-CoA => acetate (M00579)
